Inositol phosphate metabolism in Homo sapiens
Subsystem of blankName (saracardoso/Metabolic_Models), a genome-scale metabolic model of Homo sapiens. It holds 87 reactions and 108 genes.

1. MAR07654, EC 2.7.4.21
   5-pp-inspP5 + H2O => H+ + myo-inositol-hexakisphosphate + Pi  (nucleus)
   Genes: IP6K2 or PPIP5K2 or IP6K3 or PPIP5K1 or IP6K1
   KEGG R05779; MetaNetX MNXR103044 Closed in the default model.

2. MAR08800, EC 2.7.1.151
   1D-myo-inositol-1,3,4,6-tetrakisphosphate + ATP => 1D-myo-inositol-1,3,4,5,6-pentakisphosphate + ADP + H+  (nucleus)
   Genes: IPMK
   KEGG R03478; MetaNetX MNXR100888

3. MAR08836, EC 2.7.4.21
   1D-myo-inositol-bisdiphosphate-tetrakisphosphate + 2 H2O => 1D-myo-inositol-1,3,4,5,6-pentakisphosphate + H+ + Pi + PPi  (nucleus)
   Genes: IP6K2 or PPIP5K2 or IP6K3 or PPIP5K1 or IP6K1
   MetaNetX MNXR101556 Closed in the default model.

4. MAR00663, EC 3.1.4.11
   H2O + PI pool => 1,2-diacylglycerol-LD-PI pool + H+ + inositol-1-phosphate  (cytosol)
   Genes: PLCB4 or PLCH1 or PLCD4 or PLCL1 or PLCG1 or PLCB2 or PLCE1 or PLCZ1 or PLCH2 or PLCB3 or PLCL2 or PLCD3 or PLCB1 or PLCD1 or PLCG2 or PLCXD2
   Evidence: PMID 11509606, 7356635
   MetaNetX MNXR102851 Closed in the default model.

5. MAR04308, EC 5.5.1.4
   inositol-1-phosphate => glucose-6-phosphate  (cytosol)
   Genes: ISYNA1
   Evidence: PMID 12941308
   KEGG R00840; MetaNetX MNXR101571

6. MAR06572, EC 5.5.1.4
   glucose-6-phosphate => 1D-myo-inositol-3-phosphate  (cytosol)
   Genes: ISYNA1
   KEGG R07324; MetaNetX MNXR101575

7. MAR06571, EC 3.1.3.25
   1D-myo-inositol-3-phosphate + H2O => inositol + Pi  (cytosol)
   Genes: BPNT2 or IMPA1 or IMPA2
   KEGG R01187; MetaNetX MNXR101574

8. MAR06539, EC 1.13.99.1
   inositol + O2 => glucuronate + H+ + H2O  (cytosol)
   Genes: MIOX
   Evidence: PMID 15504367, 2226462, 6822903
   Rhea 23697, 23696; KEGG R01184; MetaNetX MNXR100839 Closed in the default model.

9. MAR06540, EC 3.1.3.25
   H2O + inositol-1-phosphate => inositol + Pi  (cytosol)
   Genes: BPNT2 or IMPA1 or IMPA2
   Evidence: PMID 1319157, 2829849, 2906139, 2999094
   KEGG R01185; MetaNetX MNXR101570

10. MAR06542, EC 2.7.1.137
   ATP + PI pool => 1-phosphatidyl-1D-myo-inositol-3-phosphate + ADP + H+  (cytosol)
   Genes: PIK3C3
   KEGG R03362

11. MAR06543, EC 3.1.3.64
   1-phosphatidyl-1D-myo-inositol-3-phosphate + H2O => PI pool + Pi  (cytosol)
   Genes: MTMR12 or MTM1
   Evidence: PMID 7556092
   KEGG R03363; MetaNetX MNXR102704

12. MAR06546, EC 2.7.1.67
   ATP + PI pool => 1-phosphatidyl-1D-myo-inositol-4-phosphate + ADP + H+  (cytosol)
   Genes: PI4K2B or PI4KB or PI4K2A or PI4KA
   Evidence: PMID 7556092
   KEGG R03361; MetaNetX MNXR102763, MNXR102843

13. MAR06547, EC 3.1.3.-
   1-phosphatidyl-1D-myo-inositol-4-phosphate + H2O => PI pool + Pi  (cytosol)
   Genes: MTMR7 or PHPT1 or MTMR1 or MTMR2 or MTMR8 or TNS2 or NT5DC3 or FIG4 or PLPPR5 or NT5C or SGPP1 or CTDSPL2 or PTPRQ or MTMR6 or DUSP11 or PTPDC1 or PLPP7 or SGPP2 or MTMR14 or INPPL1 or PMPCA or INPP5F or NT5M or PLPP6 or SACM1L or MDP1
   Evidence: PMID 7556092
   KEGG R03361; MetaNetX MNXR102763, MNXR102843 Closed in the default model.

14. MAR06579, EC 2.7.1.68
   ATP + PI pool => 1-phosphatidyl-1D-myo-inositol-5-phosphate + ADP + H+  (cytosol)
   Genes: PIP5K1B or PIP5K1A or PIP5KL1 or PIP5K1C
   Evidence: PMID 9211928, 10231032, 11493657, 10358929

15. MAR06554, EC 2.7.1.149
   1-phosphatidyl-1D-myo-inositol-5-phosphate + ATP => ADP + H+ + phosphatidylinositol-4,5-bisphosphate  (cytosol)
   Genes: PIP4K2A or PIP4K2C or PIP4K2B
   Evidence: PMID 9356448, 7567999, 11756679, 9295334, 7567999, 11756679, 9356448, 7556092
   KEGG R05803; MetaNetX MNXR102819 Closed in the default model.

16. MAR06552, EC 3.1.3.36
   H2O + phosphatidylinositol-4,5-bisphosphate => 1-phosphatidyl-1D-myo-inositol-4-phosphate + Pi  (cytosol)
   Genes: SYNJ2 or OCRL or INPP5E or SYNJ1 or INPP5B
   KEGG R04404; MetaNetX MNXR102726

17. MAR06548, EC 2.7.1.154
   1-phosphatidyl-1D-myo-inositol-4-phosphate + ATP => 1-phosphatidyl-1D-myo-inositol-3,4-bisphosphate + ADP + H+  (cytosol)
   Genes: (PIK3C2A and PIK3C2B) or PIK3C2G or PIK3R5
   KEGG R05795; MetaNetX MNXR102762

18. MAR06549, EC 3.1.3.66
   1-phosphatidyl-1D-myo-inositol-3,4-bisphosphate + H2O => 1-phosphatidyl-1D-myo-inositol-3-phosphate + Pi  (cytosol)
   Genes: INPP4A or INPP4B
   KEGG R07299; MetaNetX MNXR102682

19. MAR06544, EC 2.7.1.150
   1-phosphatidyl-1D-myo-inositol-3-phosphate + ATP => 1-phosphatidyl-myo-inositol-3,5-bisphosphate + ADP + H+  (cytosol)
   Genes: PIKFYVE
   Evidence: PMID 9211928, 10231032, 11493657, 10358929
   KEGG R05802; MetaNetX MNXR102711

20. MAR06545, EC 3.1.3.-
   1-phosphatidyl-myo-inositol-3,5-bisphosphate + H2O => 1-phosphatidyl-1D-myo-inositol-3-phosphate + Pi  (cytosol)
   Genes: MTMR7 or PHPT1 or MTMR1 or MTMR2 or MTMR8 or TNS2 or NT5DC3 or FIG4 or PLPPR5 or NT5C or SGPP1 or CTDSPL2 or PTPRQ or MTMR6 or DUSP11 or PTPDC1 or PLPP7 or SGPP2 or MTMR14 or INPPL1 or PMPCA or INPP5F or ASB12 or NT5M or PLPP6 or SACM1L or MDP1

21. MAR08813, EC 2.7.1.68
   1-phosphatidyl-1D-myo-inositol-3-phosphate + ATP => 1-phosphatidyl-1D-myo-inositol-3,4-bisphosphate + ADP + H+  (cytosol)
   Genes: PIP5K1B or PIP5K1A or PIP5KL1 or PIP5K1C
   MetaNetX MNXR102706

22. MAR06550, EC 3.1.3.67
   1-phosphatidyl-1D-myo-inositol-3,4-bisphosphate + H2O => 1-phosphatidyl-1D-myo-inositol-4-phosphate + Pi  (cytosol)
   Genes: TPTE2 or PTEN
   KEGG R06875

23. MAR06551, EC 2.7.1.68
   1-phosphatidyl-1D-myo-inositol-4-phosphate + ATP => ADP + H+ + phosphatidylinositol-4,5-bisphosphate  (cytosol)
   Genes: PIP5K1B or PIP5K1A or PIP5KL1 or PIP5K1C
   KEGG R03469; MetaNetX MNXR102789

24. MAR06553, EC 3.1.3.78
   H2O + phosphatidylinositol-4,5-bisphosphate => 1-phosphatidyl-1D-myo-inositol-5-phosphate + Pi  (cytosol)
   Genes: PIP4P2 or PIP4P1
   KEGG R08981 Closed in the default model.

25. MAR06583, EC 3.1.3.67
   1-phosphatidyl-1D-myo-inositol-5-phosphate + H2O => PI pool + Pi  (cytosol)
   Genes: TPTE2 or PTEN
   Evidence: PMID 7556092, 9367831

26. MAR06587, EC 2.7.1.137
   1-phosphatidyl-1D-myo-inositol-5-phosphate + ATP => 1-phosphatidyl-myo-inositol-3,5-bisphosphate + ADP + H+  (cytosol)
   Genes: PIK3C3
   Evidence: PMID 9211928, 9043658, 11493657, 10358929

27. MAR08824, EC 2.7.1.137
   1-phosphatidyl-1D-myo-inositol-5-phosphate + ATP => ADP + H+ + phosphatidylinositol-3,5-bisphosphate  (cytosol)
   Genes: PIK3C3
   MetaNetX MNXR102816

28. MAR06591, EC 3.1.3.-
   H2O + phosphatidylinositol-3,5-bisphosphate => 1-phosphatidyl-1D-myo-inositol-5-phosphate + Pi  (cytosol)
   Genes: MTMR7 or PHPT1 or MTMR1 or MTMR2 or MTMR8 or TNS2 or NT5DC3 or FIG4 or PLPPR5 or NT5C or SGPP1 or CTDSPL2 or PTPRQ or MTMR6 or DUSP11 or PTPDC1 or PLPP7 or SGPP2 or MTMR14 or INPPL1 or PMPCA or INPP5F or NT5M or PLPP6 or SACM1L or MDP1
   Evidence: PMID 7556092
   MetaNetX MNXR102702 Closed in the default model.

29. MAR06595, EC 2.7.1.68
   ATP + phosphatidylinositol-3,5-bisphosphate => ADP + H+ + phosphatidylinositol-3,4,5-trisphosphate  (cytosol)
   Genes: PIP5K1B or PIP5K1A or PIP5KL1 or PIP5K1C
   Evidence: PMID 9211928, 10231032, 11493657, 10358929

30. MAR06556, EC 3.1.3.67
   H2O + phosphatidylinositol-3,4,5-trisphosphate => phosphatidylinositol-4,5-bisphosphate + Pi  (cytosol)
   Genes: TPTE2 or PTEN
   KEGG R04513; MetaNetX MNXR102677

31. MAR06555, EC 2.7.1.153
   ATP + phosphatidylinositol-4,5-bisphosphate => ADP + H+ + phosphatidylinositol-3,4,5-trisphosphate  (cytosol)
   Genes: (PIK3CA and PIK3R1) or PIK3CB or PIK3R2 or PIK3CG or PIK3R3 or HCST or PIK3R5 or PIK3CD or PIK3R6
   KEGG R04545; MetaNetX MNXR102715 Closed in the default model.

32. MAR06557, EC 3.1.3.-
   H2O + phosphatidylinositol-3,4,5-trisphosphate => 1-phosphatidyl-1D-myo-inositol-3,4-bisphosphate + Pi  (cytosol)
   Genes: MTMR7 or PHPT1 or MTMR1 or MTMR2 or MTMR8 or TNS2 or NT5DC3 or FIG4 or PLPPR5 or NT5C or SGPP1 or CTDSPL2 or PTPRQ or MTMR6 or DUSP11 or PTPDC1 or PLPP7 or SGPP2 or MTMR14 or INPPL1 or PMPCA or INPP5F or ASB12 or NT5M or PLPP6 or SACM1L or MDP1
   Evidence: PMID 7556092
   KEGG R09827 Closed in the default model.

33. MAR06592, EC 2.7.1.68
   1-phosphatidyl-1D-myo-inositol-3,4-bisphosphate + ATP => ADP + H+ + phosphatidylinositol-3,4,5-trisphosphate  (cytosol)
   Genes: PIP5K1B or PIP5K1A or PIP5KL1 or PIP5K1C
   Evidence: PMID 9211928, 10231032, 11493657, 10358929 Closed in the default model.

34. MAR06558, EC 3.1.3.67
   H2O + phosphatidylinositol-3,4,5-trisphosphate => phosphatidylinositol-3,5-bisphosphate + Pi  (cytosol)
   Genes: TPTE2 or PTEN
   Evidence: PMID 7556092

35. MAR06559, EC 3.1.4.11
   H2O + phosphatidylinositol-4,5-bisphosphate => 1,2-diacylglycerol-LD-PI pool + D-myo-inositol-1,4,5-trisphosphate + H+  (cytosol)
   Genes: PLCB4 or PLCH1 or PLCD4 or PLCL1 or PLCG1 or PLCB2 or PLCE1 or PLCZ1 or PLCH2 or PLCB3 or PLCL2 or PLCD3 or PLCB1 or PLCD1 or PLCG2 or PLCXD2
   KEGG R03435; MetaNetX MNXR108168 Closed in the default model.

36. MAR06560, EC 3.1.3.56
   D-myo-inositol-1,4,5-trisphosphate + H2O => 1D-myo-inositol-1,4-bisphosphate + Pi  (cytosol)
   Genes: INPP5A or INPP5K or INPP5J
   KEGG R03394; MetaNetX MNXR108142 Closed in the default model.

37. MAR06561, EC 3.1.3.57
   1D-myo-inositol-1,4-bisphosphate + H2O => 1D-myo-inositol-4-phosphate + Pi  (cytosol)
   Genes: INPP1
   KEGG R03393; MetaNetX MNXR108141

38. MAR06562, EC 3.1.3.25
   1D-myo-inositol-4-phosphate + H2O => inositol + Pi  (cytosol)
   Genes: BPNT2 or IMPA1 or IMPA2
   KEGG R01186; MetaNetX MNXR101579

39. MAR08806
   1D-myo-inositol-1,4-bisphosphate + H2O => inositol-1-phosphate + Pi  (cytosol)
   MetaNetX MNXR101567 Closed in the default model.

40. MAR06563, EC 2.7.1.127
   ATP + D-myo-inositol-1,4,5-trisphosphate => 1D-myo-inositol-1,3,4,5-tetrakisphosphate + ADP + H+  (cytosol)
   Genes: ITPKC or ITPKA or ITPKB
   KEGG R03433; MetaNetX MNXR108166

41. MAR06564, EC 3.1.3.62
   1D-myo-inositol-1,3,4,5-tetrakisphosphate + H2O => D-myo-inositol-1,4,5-trisphosphate + Pi  (cytosol)
   Genes: MINPP1
   KEGG R03434; MetaNetX MNXR108167

42. MAR06573, EC 2.7.1.151
   ATP + D-myo-inositol-1,4,5-trisphosphate => 1D-myo-inositol-1,4,5,6-tetrakisphosphate + ADP + H+  (cytosol)
   Genes: IPMK
   KEGG R05800; MetaNetX MNXR109847

43. MAR06574, EC 2.7.1.151
   1D-myo-inositol-1,4,5,6-tetrakisphosphate + ATP => 1D-myo-inositol-1,3,4,5,6-pentakisphosphate + ADP + H+  (cytosol)
   Genes: IPMK
   KEGG R05801; MetaNetX MNXR109848

44. MAR06576, EC 2.7.1.158
   1D-myo-inositol-1,3,4,5,6-pentakisphosphate + ATP => ADP + H+ + myo-inositol-hexakisphosphate  (cytosol)
   Genes: IPPK
   KEGG R05202; MetaNetX MNXR109392

45. MAR07652, EC 2.7.4.21
   ATP + myo-inositol-hexakisphosphate => 5-pp-inspP5 + ADP  (cytosol)
   Genes: IP6K2 or PPIP5K2 or IP6K3 or PPIP5K1 or IP6K1
   KEGG R09087; MetaNetX MNXR101584

46. MAR07655, EC 3.6.1.52
   5-pp-inspP5 + H2O => H+ + myo-inositol-hexakisphosphate + Pi  (cytosol)
   Genes: NUDT10 or NUDT4 or NUDT11 or NUDT3
   KEGG R05779; MetaNetX MNXR103044 Closed in the default model.

47. MAR07656, EC 2.7.4.24
   5-pp-inspP5 + ATP => 1D-myo-inositol-bisdiphosphate-tetrakisphosphate + ADP  (cytosol)
   Genes: PPIP5K2 or PPIP5K1
   KEGG R08964; MetaNetX MNXR112453

48. MAR08835, EC 2.7.4.21
   1D-myo-inositol-bisdiphosphate-tetrakisphosphate + 2 H2O => 1D-myo-inositol-1,3,4,5,6-pentakisphosphate + H+ + Pi + PPi  (cytosol)
   Genes: IP6K2 or PPIP5K2 or IP6K3 or PPIP5K1 or IP6K1
   MetaNetX MNXR101556

49. MAR10067
   1D-myo-inositol-1,3,4,5,6-pentakisphosphate + H2O => 1D-myo-inositol-1,4,5,6-tetrakisphosphate + Pi  (cytosol)
   Genes: IPMK

50. MAR10068
   1D-myo-inositol-1,4,5,6-tetrakisphosphate + H2O => D-myo-inositol-1,4,5-trisphosphate + Pi  (cytosol)

51. MAR06565, EC 3.1.3.56, 3.1.3.86
   1D-myo-inositol-1,3,4,5-tetrakisphosphate + H2O => 1D-myo-inositol-1,3,4-trisphosphate + Pi  (cytosol)
   Genes: INPP5A or INPP5K or INPP5D or INPP5J
   KEGG R03430; MetaNetX MNXR108164

52. MAR06566, EC 2.7.1.159
   1D-myo-inositol-1,3,4-trisphosphate + ATP => 1D-myo-inositol-1,3,4,5-tetrakisphosphate + ADP + H+  (cytosol)
   Genes: ITPK1
   KEGG R03428; MetaNetX MNXR108162

53. MAR06567, EC 2.7.1.159
   1D-myo-inositol-1,3,4-trisphosphate + ATP => 1D-myo-inositol-1,3,4,6-tetrakisphosphate + ADP + H+  (cytosol)
   Genes: ITPK1
   KEGG R03429; MetaNetX MNXR108163

54. MAR06568, EC 2.7.1.140
   1D-myo-inositol-1,3,4,6-tetrakisphosphate + ATP => 1D-myo-inositol-1,3,4,5,6-pentakisphosphate + ADP + H+  (cytosol)
   Genes: IPMK
   KEGG R03478; MetaNetX MNXR108200

55. MAR06569, EC 3.1.3.57
   1D-myo-inositol-1,3,4-trisphosphate + H2O => 1D-myo-inositol-3,4-bisphosphate + Pi  (cytosol)
   Genes: INPP1
   KEGG R03427; MetaNetX MNXR108161

56. MAR06570, EC 3.1.3.66
   1D-myo-inositol-3,4-bisphosphate + H2O => 1D-myo-inositol-3-phosphate + Pi  (cytosol)
   Genes: INPP4A or INPP4B
   KEGG R04372; MetaNetX MNXR108849

57. MAR08801
   1D-myo-inositol-1,3,4-trisphosphate + H2O => inositol-1,3-bisphosphate + Pi  (cytosol)
   MetaNetX MNXR101560

58. MAR08802
   H2O + inositol-1,3-bisphosphate => inositol-1-phosphate + Pi  (cytosol)
   Genes: MTM1
   KEGG R03330; MetaNetX MNXR101563

59. MAR08822, EC 3.1.4.11
   1-phosphatidyl-1D-myo-inositol-4-phosphate + H2O => 1,2-diacylglycerol-LD-PI pool + 1D-myo-inositol-1,4-bisphosphate + H+  (cytosol)
   Genes: PLCB4 or PLCH1 or PLCD4 or PLCL1 or PLCG1 or PLCB2 or PLCE1 or PLCZ1 or PLCH2 or PLCB3 or PLCL2 or PLCD3 or PLCB1 or PLCD1 or PLCG2 or PLCXD2
   MetaNetX MNXR102790 Closed in the default model.

60. MAR08815, EC 2.7.1.68
   1-phosphatidyl-1D-myo-inositol-3-phosphate + ATP => ADP + H+ + phosphatidylinositol-3,5-bisphosphate  (cytosol)
   Genes: PIP5K1B or PIP5K1A or PIP5KL1 or PIP5K1C
   MetaNetX MNXR102709 Closed in the default model.

61. MAR06580, EC 2.7.1.68
   ATP + PI pool => 1-phosphatidyl-1D-myo-inositol-5-phosphate + ADP + H+  (Golgi apparatus)
   Genes: PIP5K1B or PIP5K1A or PIP5KL1 or PIP5K1C
   Evidence: PMID 9211928, 10231032, 11493657, 10358929
   MetaNetX MNXR102845

62. MAR06584, EC 3.1.3.67
   1-phosphatidyl-1D-myo-inositol-5-phosphate + H2O => PI pool + Pi  (Golgi apparatus)
   Genes: TPTE2 or PTEN
   Evidence: PMID 7556092, 9367831

63. MAR06581, EC 2.7.1.68
   ATP + PI pool => 1-phosphatidyl-1D-myo-inositol-5-phosphate + ADP + H+  (endoplasmic reticulum)
   Genes: PIP5K1B or PIP5K1A or PIP5KL1 or PIP5K1C
   Evidence: PMID 9211928, 10231032, 11493657, 10358929
   MetaNetX MNXR102845

64. MAR06585, EC 3.1.3.67
   1-phosphatidyl-1D-myo-inositol-5-phosphate + H2O => PI pool + Pi  (endoplasmic reticulum)
   Genes: TPTE2 or PTEN
   Evidence: PMID 7556092, 9367831
   MetaNetX MNXR103512

65. MAR08799, EC 2.7.1.151
   1D-myo-inositol-1,3,4,5-tetrakisphosphate + ATP => 1D-myo-inositol-1,3,4,5,6-pentakisphosphate + ADP + H+  (nucleus)
   Genes: IPMK
   MetaNetX MNXR101558

66. MAR08803, EC 2.7.1.151
   1D-myo-inositol-1,4,5,6-tetrakisphosphate + ATP => 1D-myo-inositol-1,3,4,5,6-pentakisphosphate + ADP + H+  (nucleus)
   Genes: IPMK
   KEGG R05801; MetaNetX MNXR95817

67. MAR08804, EC 2.7.1.151
   ATP + D-myo-inositol-1,4,5-trisphosphate => 1D-myo-inositol-1,4,5,6-tetrakisphosphate + ADP + H+  (nucleus)
   Genes: IPMK
   KEGG R05800; MetaNetX MNXR95818

68. MAR08805, EC 2.7.1.151
   ATP + D-myo-inositol-1,4,5-trisphosphate => 1D-myo-inositol-1,3,4,5-tetrakisphosphate + ADP + H+  (nucleus)
   Genes: IPMK
   KEGG R03433; MetaNetX MNXR101564

69. MAR08807, EC 3.1.3.67
   H2O + phosphatidylinositol-3,4,5-trisphosphate => phosphatidylinositol-4,5-bisphosphate + Pi  (nucleus)
   Genes: PTEN
   KEGG R04513; MetaNetX MNXR102661

70. MAR08816
   ATP + phosphatidylinositol-4,5-bisphosphate => ADP + H+ + phosphatidylinositol-3,4,5-trisphosphate  (nucleus)
   Genes: PIK3CB or PIK3CG or PIK3CA or PIK3CD
   KEGG R04545; MetaNetX MNXR102714

71. MAR08808
   H2O + phosphatidylinositol-3,4,5-trisphosphate => 1-phosphatidyl-1D-myo-inositol-3,4-bisphosphate + Pi  (nucleus)
   Genes: INPPL1 or INPP5D
   KEGG R09827; MetaNetX MNXR102678

72. MAR08809
   1-phosphatidyl-1D-myo-inositol-3,4-bisphosphate + H2O => 1-phosphatidyl-1D-myo-inositol-4-phosphate + Pi  (nucleus)
   Genes: MTM1
   KEGG R06875; MetaNetX MNXR102681

73. MAR08819
   1-phosphatidyl-1D-myo-inositol-4-phosphate + ATP => 1-phosphatidyl-1D-myo-inositol-3,4-bisphosphate + ADP + H+  (nucleus)
   Genes: (PIK3C2A and PIK3C2B) or PIK3C2G
   KEGG R05795; MetaNetX MNXR102746 Closed in the default model.

74. MAR08810
   1-phosphatidyl-1D-myo-inositol-3,4-bisphosphate + H2O => 1-phosphatidyl-1D-myo-inositol-3-phosphate + Pi  (nucleus)
   Genes: INPP4A or INPP4B
   KEGG R07299; MetaNetX MNXR102683

75. MAR08812
   1-phosphatidyl-1D-myo-inositol-3-phosphate + H2O => PI pool + Pi  (nucleus)
   Genes: MTM1
   KEGG R03363; MetaNetX MNXR102704

76. MAR08829
   ATP + PI pool => 1-phosphatidyl-1D-myo-inositol-3-phosphate + ADP + H+  (nucleus)
   Genes: PIK3C3
   KEGG R03362; MetaNetX MNXR102823

77. MAR08814
   1-phosphatidyl-1D-myo-inositol-3-phosphate + ATP => 1-phosphatidyl-1D-myo-inositol-3,4-bisphosphate + ADP + H+  (nucleus)
   Genes: PIP5K1B or PIP5K1A or PIP5KL1 or PIP5K1C
   MetaNetX MNXR102706

78. MAR08811
   1-phosphatidyl-1D-myo-inositol-3,4-bisphosphate + ATP => ADP + H+ + phosphatidylinositol-3,4,5-trisphosphate  (nucleus)
   Genes: PIP5K1B or PIP5K1A or PIP5KL1 or PIP5K1C
   MetaNetX MNXR102684 Closed in the default model.

79. MAR08830
   ATP + PI pool => 1-phosphatidyl-1D-myo-inositol-4-phosphate + ADP + H+  (nucleus)
   Genes: PI4K2B or PI4KB or PI4K2A or PI4KA
   KEGG R03361; MetaNetX MNXR102825

80. MAR08820
   1-phosphatidyl-1D-myo-inositol-4-phosphate + H2O => PI pool + Pi  (nucleus)
   KEGG R03361; MetaNetX MNXR102763 Closed in the default model.

81. MAR08831
   ATP + PI pool => 1-phosphatidyl-1D-myo-inositol-5-phosphate + ADP + H+  (nucleus)
   Genes: PIP5K1B or PIP5K1A or PIP5KL1 or PIP5K1C
   MetaNetX MNXR102844 Closed in the default model.

82. MAR08826
   1-phosphatidyl-1D-myo-inositol-5-phosphate + ATP => ADP + H+ + phosphatidylinositol-4,5-bisphosphate  (nucleus)
   Genes: PIP4K2A or PIP4K2C or PIP4K2B
   KEGG R05803; MetaNetX MNXR102818 Closed in the default model.

83. MAR08817
   H2O + phosphatidylinositol-4,5-bisphosphate => 1-phosphatidyl-1D-myo-inositol-4-phosphate + Pi  (nucleus)
   Genes: SYNJ2 or OCRL or INPP5E or SYNJ1 or INPP5B
   KEGG R04404; MetaNetX MNXR102718

84. MAR08821
   1-phosphatidyl-1D-myo-inositol-4-phosphate + ATP => ADP + H+ + phosphatidylinositol-4,5-bisphosphate  (nucleus)
   Genes: PIP5K1B or PIP5K1A or PIP5KL1 or PIP5K1C
   KEGG R03469; MetaNetX MNXR102765

85. MAR08818, EC 3.1.4.11
   H2O + phosphatidylinositol-4,5-bisphosphate => D-myo-inositol-1,4,5-trisphosphate + H+ + 1,2-diacylglycerol-LD-PI pool  (nucleus)
   Genes: PLCB4 or PLCD4 or PLCG1 or PLCB2 or PLCE1 or PLCZ1 or PLCB3 or PLCD3 or PLCB1 or PLCD1 or PLCG2
   KEGG R03435; MetaNetX MNXR102727

86. MAR08823, EC 3.1.4.11
   1-phosphatidyl-1D-myo-inositol-4-phosphate + H2O => 1D-myo-inositol-1,4-bisphosphate + H+ + 1,2-diacylglycerol-LD-PI pool  (nucleus)
   Genes: PLCB1
   MetaNetX MNXR102790

87. MAR08833, EC 3.1.4.11
   H2O + PI pool => H+ + inositol-1-phosphate + 1,2-diacylglycerol-LD-PI pool  (nucleus)
   Genes: PLCB1
   MetaNetX MNXR102851

Genes: PLCB4, PLCH1, PLCD4, PLCL1, PLCG1, PLCB2, PLCE1, PLCZ1, PLCH2, PLCB3, PLCL2, PLCD3, PLCB1, PLCD1, PLCG2, PLCXD2, ISYNA1, MIOX, BPNT2, IMPA1, IMPA2, PIK3C3, MTMR12, MTM1, PIKFYVE, MTMR7, PHPT1, MTMR1, MTMR2, MTMR8, TNS2, NT5DC3, FIG4, PLPPR5, NT5C, SGPP1, CTDSPL2, PTPRQ, MTMR6, DUSP11, PTPDC1, PLPP7, SGPP2, MTMR14, INPPL1, PMPCA, INPP5F, ASB12, NT5M, PLPP6, SACM1L, MDP1, PI4K2B, PI4KB, PI4K2A, PI4KA, PIK3C2A, PIK3C2B, PIK3C2G, PIK3R5, INPP4A, INPP4B, TPTE2, PTEN, PIP5K1B, PIP5K1A, PIP5KL1, PIP5K1C, SYNJ2, OCRL, INPP5E, SYNJ1, INPP5B, PIP4P2, PIP4P1, PIP4K2A, PIP4K2C, PIP4K2B, PIK3CA, PIK3R1, PIK3CB, PIK3R2, PIK3CG, PIK3R3, HCST, PIK3CD, PIK3R6, INPP5A, INPP5K, INPP5J, INPP1, ITPKC, ITPKA, ITPKB, MINPP1, INPP5D, ITPK1, IPMK, IPPK, IP6K2, PPIP5K2, IP6K3, PPIP5K1, IP6K1, NUDT10, NUDT4, NUDT11, NUDT3